# Cardiolipin Biosynthesis CL(16:0/i-20:0/21:0/i-21:0) (SMP0209144)

Organism: Homo sapiens
Category: Metabolite Pathway / Metabolic

## Summary
Cardiolipin (CL) is an important component of the inner mitochondrial membrane where it constitutes about 20% of the total lipid composition. It is essential for the optimal function of numerous enzymes that are involved in mitochondrial energy metabolism (Wikipedia). Cardiolipin biosynthesis occurs mainly in the mitochondria, but there also exists an alternative synthesis route for CDP-diacylglycerol that takes place in the endoplasmic reticulum. This second route may supplement this pathway. All membrane-localized enzymes are coloured dark green in the image. First, dihydroxyacetone phosphate (or glycerone phosphate) from glycolysis is used by the cytosolic enzyme glycerol-3-phosphate dehydrogenase [NAD(+)] to synthesize sn-glycerol 3-phosphate. Second, the mitochondrial outer membrane enzyme glycerol-3-phosphate acyltransferase esterifies an acyl-group to the sn-1 position of sn-glycerol 3-phosphate to form 1-acyl-sn-glycerol 3-phosphate (lysophosphatidic acid or LPA). Third, the enzyme 1-acyl-sn-glycerol-3-phosphate acyltransferase converts LPA into phosphatidic acid (PA or 1,2-diacyl-sn-glycerol 3-phosphate) by esterifying an acyl-group to the sn-2 position of the glycerol backbone. PA is then transferred to the inner mitochondrial membrane to continue cardiolipin synthesis. Fourth, magnesium-dependent phosphatidate cytidylyltransferase catalyzes the conversion of PA into CDP-diacylglycerol. Fifth, CDP-diacylglycerol--glycerol-3-phosphate 3-phosphatidyltransferase synthesizes phosphatidylglycerophosphate (PGP). Sixth, phosphatidylglycerophosphatase and protein-tyrosine phosphatase dephosphorylates PGP to form phosphatidylglycerol (PG). Last, cardiolipin synthase catalyzes the synthesis of cardiolipin by transferring a phosphatidyl group from a second CDP-diacylglycerol to PG. It requires a divalent metal cation cofactor.

## References
PMID 16678169, PMID 21173190, PMID 22409430, PMID 18238778, PMID 16460752, PMID 24549054, PMID 7772607, PMID 14702039, PMID 17974005